A KEGG organism pathway
Organism: Corynebacterium diphtheriae HC04 (Prokaryotes > Bacteria > Actinomycetota > Corynebacterium)
Genes are placed on KEGG's reference pathway by orthology. The organism may not use every step.

Reaction sequence 1
Step 1: Pyruvate + Thiamin diphosphate => 2-(alpha-Hydroxyethyl)thiamine diphosphate. Pyruvate + Thiamin diphosphate <=> 2-(alpha-Hydroxyethyl)thiamine diphosphate + CO2 (R00014, EC 1.2.4.1). Catalysed by pyruvate dehydrogenase E1 component: aceE (CDHC04_1585).
Step 2: 2-(alpha-Hydroxyethyl)thiamine diphosphate + Enzyme N6-(lipoyl)lysine <=> [Dihydrolipoyllysine-residue acetyltransferase] S-acetyldihydrolipoyllysine + Thiamin diphosphate (R03270, EC 1.2.4.1). Catalysed by pyruvate dehydrogenase E1 component: aceE.
Step 3: [Dihydrolipoyllysine-residue acetyltransferase] S-acetyldihydrolipoyllysine => Acetyl-CoA + Enzyme N6-(dihydrolipoyl)lysine. Acetyl-CoA + Enzyme N6-(dihydrolipoyl)lysine <=> CoA + [Dihydrolipoyllysine-residue acetyltransferase] S-acetyldihydrolipoyllysine (R02569, EC 2.3.1.12). Catalysed by pyruvate dehydrogenase E2 component (dihydrolipoyllysine-residue acetyltransferase): sucB (CDHC04_1551).
  Alternative to steps 1-3: Pyruvate => Acetyl-CoA. Pyruvate + CoA + NAD+ <=> Acetyl-CoA + CO2 + NADH + H+ (R00209, EC 1.2.1.104). Catalysed by pyruvate dehydrogenase E1 component: aceE; dihydrolipoyl dehydrogenase: lpd (CDHC04_0278); pyruvate dehydrogenase E2 component (dihydrolipoyllysine-residue acetyltransferase): sucB.
Step 4: Enzyme N6-(dihydrolipoyl)lysine <=> Enzyme N6-(lipoyl)lysine. Enzyme N6-(dihydrolipoyl)lysine + NAD+ <=> Enzyme N6-(lipoyl)lysine + NADH + H+ (R07618, EC 1.8.1.4). Catalysed by dihydrolipoyl dehydrogenase: lpd.

Reaction sequence 2
Step 1: Octanoyl-[acp] => [Lipoyl-carrier protein E2]-N6-octanoyl-L-lysine. Octanoyl-[acp] + Lipoyl-carrier protein E2 <=> [Lipoyl-carrier protein E2]-N6-octanoyl-L-lysine + Acyl-carrier protein (R12427, EC 2.3.1.181). Catalysed by lipoyl(octanoyl) transferase: lipB (CDHC04_1552).
Step 2: [Lipoyl-carrier protein E2]-N6-octanoyl-L-lysine => Enzyme N6-(dihydrolipoyl)lysine. [Lipoyl-carrier protein E2]-N6-octanoyl-L-lysine + [Fe-S] cluster scaffold protein carrying a [4Fe-4S]2+ cluster + 2 S-Adenosyl-L-methionine + 2 Reduced [2Fe-2S] ferredoxin + 8 H+ <=> Enzyme N6-(dihydrolipoyl)lysine + [Fe-S] cluster scaffold protein + 2 Hydrogen sulfide + 4 Fe2+ + 2 L-Methionine + 2 5'-Deoxyadenosine + 2 Oxidized [2Fe-2S] ferredoxin (R12423, EC 2.8.1.8). Catalysed by lipoyl synthase: CDHC04_1553.
Step 3: From the substrate of step 1: Octanoyl-[acp] => [Glycine cleavage system H]-N6-octanoyl-L-lysine. Octanoyl-[acp] + Glycine cleavage system H <=> [Glycine cleavage system H]-N6-octanoyl-L-lysine + Acyl-carrier protein (R12428, EC 2.3.1.181). Catalysed by lipoyl(octanoyl) transferase: lipB.
Step 4: [Glycine cleavage system H]-N6-octanoyl-L-lysine => Dihydrolipoylprotein. [Glycine cleavage system H]-N6-octanoyl-L-lysine + [Fe-S] cluster scaffold protein carrying a [4Fe-4S]2+ cluster + 2 S-Adenosyl-L-methionine + 2 Reduced [2Fe-2S] ferredoxin + 8 H+ <=> Dihydrolipoylprotein + [Fe-S] cluster scaffold protein + 2 Hydrogen sulfide + 4 Fe2+ + 2 L-Methionine + 2 5'-Deoxyadenosine + 2 Oxidized [2Fe-2S] ferredoxin (R12424, EC 2.8.1.8). Catalysed by lipoyl synthase: CDHC04_1553.

Further reactions
  Dihydrolipoylprotein <=> Lipoylprotein. Dihydrolipoylprotein + NAD+ <=> Lipoylprotein + NADH + H+ (R03815, EC 1.8.1.4). Catalysed by dihydrolipoyl dehydrogenase: lpd.
  2-Oxoglutarate + Thiamin diphosphate => 3-Carboxy-1-hydroxypropyl-ThPP. 2-Oxoglutarate + Thiamin diphosphate <=> 3-Carboxy-1-hydroxypropyl-ThPP + CO2 (R00621, EC 1.2.4.2). Catalysed by multifunctional 2-oxoglutarate metabolism enzyme: sucA (CDHC04_0916).
  3-Carboxy-1-hydroxypropyl-ThPP + Enzyme N6-(lipoyl)lysine <=> [Dihydrolipoyllysine-residue succinyltransferase] S-succinyldihydrolipoyllysine + Thiamin diphosphate (R03316, EC 1.2.4.2). Catalysed by multifunctional 2-oxoglutarate metabolism enzyme: sucA.
  [Dihydrolipoyllysine-residue succinyltransferase] S-succinyldihydrolipoyllysine => Succinyl-CoA + Enzyme N6-(dihydrolipoyl)lysine. Succinyl-CoA + Enzyme N6-(dihydrolipoyl)lysine <=> CoA + [Dihydrolipoyllysine-residue succinyltransferase] S-succinyldihydrolipoyllysine (R02570, EC 2.3.1.61). Catalysed by multifunctional 2-oxoglutarate metabolism enzyme: sucA.

This pathway is Lipoic acid metabolism - Corynebacterium diphtheriae HC04.
KEGG pathway cda00785
Class: Metabolism > Metabolism of cofactors and vitamins

Modules complete in this genome
  Pyruvate oxidation, pyruvate => acetyl-CoA (M00307)
  Lipoic acid biosynthesis, plants and bacteria, octanoyl-ACP => dihydrolipoyl-E2/H (M00881)
